One subsystem of ecModel_batch (SysBioChalmers/EnzymeConstrained_humanModels), a genome-scale metabolic model of Homo sapiens: 968 reactions and 57 genes (part 2 of 7).

166. Production of Suberylcarnitine (reversible) (arm)
   CoA + Suberyl Carnitine => pmet_C8DCc_REV  (cytosol)
   Genes: CPT1A or CPT1C

167. Production of Suberylcarnitine (reversible) (No1)
   0.0057438 prot_P50416 [extracellular] + pmet_C8DCc_REV [cytosol] => L-carnitine [cytosol] + Suberyl Coenzyme A [cytosol]
   Genes: CPT1A

168. Production of 3-Hydroxyhexadecanoylcarnitinec (arm)
   L-carnitine + 3-Hydroxyhexadecanoyl Coenzyme A => pmet_C16OHc  (cytosol)
   Genes: CPT1A or CPT1C

169. Production of 3-Hydroxyhexadecanoylcarnitinec (No1)
   0.0057438 prot_P50416 [extracellular] + pmet_C16OHc [cytosol] => CoA [cytosol] + 3-Hydroxyhexadecanoylcarnitine [cytosol]
   Genes: CPT1A

170. Production of 3-Hydroxyhexadecanoylcarnitinec (reversible) (arm)
   CoA + 3-Hydroxyhexadecanoylcarnitine => pmet_C16OHc_REV  (cytosol)
   Genes: CPT1A or CPT1C

171. Production of 3-Hydroxyhexadecanoylcarnitinec (reversible) (No1)
   0.0057438 prot_P50416 [extracellular] + pmet_C16OHc_REV [cytosol] => L-carnitine [cytosol] + 3-Hydroxyhexadecanoyl Coenzyme A [cytosol]
   Genes: CPT1A

172. Transport of 3-Hydroxyhexadecanoylcoa from Mitochondria into the Cytosol (reversible)
   3-Hydroxyhexadecanoyl Coenzyme A [cytosol] => 3-Hydroxyhexadecanoyl Coenzyme A [mitochondria]
   Genes: DBI

173. Transport of 3-Hydroxyhexadecanoylcoa from Mitochondria into the Cytosol
   3-Hydroxyhexadecanoyl Coenzyme A [mitochondria] => 3-Hydroxyhexadecanoyl Coenzyme A [cytosol]
   Genes: DBI

174. Production of 3-Hydroxyoctadecadienoylcarnitine (arm)
   L-carnitine + 3-Hydroxyoctadecadienoyl Coenzyme A => pmet_C182OHc  (cytosol)
   Genes: CPT1A or CPT1C

175. Production of 3-Hydroxyoctadecadienoylcarnitine (No1)
   0.0057438 prot_P50416 [extracellular] + pmet_C182OHc [cytosol] => CoA [cytosol] + 3-Hydroxyoctadecadienoylcarnitine [cytosol]
   Genes: CPT1A

176. Production of 3-Hydroxyoctadecadienoylcarnitine (reversible) (arm)
   CoA + 3-Hydroxyoctadecadienoylcarnitine => pmet_C182OHc_REV  (cytosol)
   Genes: CPT1A or CPT1C

177. Production of 3-Hydroxyoctadecadienoylcarnitine (reversible) (No1)
   0.0057438 prot_P50416 [extracellular] + pmet_C182OHc_REV [cytosol] => L-carnitine [cytosol] + 3-Hydroxyoctadecadienoyl Coenzyme A [cytosol]
   Genes: CPT1A

178. Transport of 3-Hydroxyoctadecadienoyl Coenzyme A from Mitochondria into Cytosol (reversible)
   3-Hydroxyoctadecadienoyl Coenzyme A [cytosol] => 3-Hydroxyoctadecadienoyl Coenzyme A [mitochondria]
   Genes: DBI

179. Transport of 3-Hydroxyoctadecadienoyl Coenzyme A from Mitochondria into Cytosol
   3-Hydroxyoctadecadienoyl Coenzyme A [mitochondria] => 3-Hydroxyoctadecadienoyl Coenzyme A [cytosol]
   Genes: DBI

180. Production of 3-Hydroxyoctadecanoylcarnitine (arm)
   L-carnitine + (S)-3-Hydroxyoctadecanoyl Coenzyme A => pmet_C18OHc  (cytosol)
   Genes: CPT1A or CPT1C

181. Production of 3-Hydroxyoctadecanoylcarnitine (No1)
   0.0057438 prot_P50416 [extracellular] + pmet_C18OHc [cytosol] => CoA [cytosol] + 3-Hydroxyoctadecanoyl Carnitine [cytosol]
   Genes: CPT1A

182. Production of 3-Hydroxyoctadecanoylcarnitine (reversible) (arm)
   CoA + 3-Hydroxyoctadecanoyl Carnitine => pmet_C18OHc_REV  (cytosol)
   Genes: CPT1A or CPT1C

183. Production of 3-Hydroxyoctadecanoylcarnitine (reversible) (No1)
   0.0057438 prot_P50416 [extracellular] + pmet_C18OHc_REV [cytosol] => L-carnitine [cytosol] + (S)-3-Hydroxyoctadecanoyl Coenzyme A [cytosol]
   Genes: CPT1A

184. Transport of (S)-3-Hydroxyoctadecanoyl Coenzyme A from Mitochondria into the Cytosol (reversible)
   (S)-3-Hydroxyoctadecanoyl Coenzyme A [cytosol] => (S)-3-Hydroxyoctadecanoyl Coenzyme A [mitochondria]
   Genes: DBI

185. Transport of (S)-3-Hydroxyoctadecanoyl Coenzyme A from Mitochondria into the Cytosol
   (S)-3-Hydroxyoctadecanoyl Coenzyme A [mitochondria] => (S)-3-Hydroxyoctadecanoyl Coenzyme A [cytosol]
   Genes: DBI

186. Production of 3-Hydroxybytyryl Carnitinec (arm)
   L-carnitine + (R)-3-hydroxybutanoyl-CoA => pmet_C4OHc  (cytosol)
   Genes: CPT1A or CPT1C

187. Production of 3-Hydroxybytyryl Carnitinec (No1)
   0.0057438 prot_P50416 [extracellular] + pmet_C4OHc [cytosol] => CoA [cytosol] + 3-Hydroxy Butyryl Carnitine [cytosol]
   Genes: CPT1A

188. Production of 3-Hydroxybytyryl Carnitinec (reversible) (arm)
   CoA + 3-Hydroxy Butyryl Carnitine => pmet_C4OHc_REV  (cytosol)
   Genes: CPT1A or CPT1C

189. Production of 3-Hydroxybytyryl Carnitinec (reversible) (No1)
   0.0057438 prot_P50416 [extracellular] + pmet_C4OHc_REV [cytosol] => L-carnitine [cytosol] + (R)-3-hydroxybutanoyl-CoA [cytosol]
   Genes: CPT1A

190. Transport of (R)-3-Hydroxybutanoyl Coenzyme A into Cytosol (reversible)
   (R)-3-hydroxybutanoyl-CoA [cytosol] => (R)-3-hydroxybutanoyl-CoA [mitochondria]
   Genes: DBI

191. Transport of (R)-3-Hydroxybutanoyl Coenzyme A into Cytosol
   (R)-3-hydroxybutanoyl-CoA [mitochondria] => (R)-3-hydroxybutanoyl-CoA [cytosol]
   Genes: DBI

192. Production of Tiglylcarnitine (arm)
   L-carnitine + tiglyl-CoA => pmet_C51CPT1  (cytosol)
   Genes: CPT1A or CPT1C

193. Production of Tiglylcarnitine (No1)
   0.0057438 prot_P50416 [extracellular] + pmet_C51CPT1 [cytosol] => CoA [cytosol] + Tiglyl Carnitine [cytosol]
   Genes: CPT1A

194. Production of Tiglylcarnitine (reversible) (arm)
   CoA + Tiglyl Carnitine => pmet_C51CPT1_REV  (cytosol)
   Genes: CPT1A or CPT1C

195. Production of Tiglylcarnitine (reversible) (No1)
   0.0057438 prot_P50416 [extracellular] + pmet_C51CPT1_REV [cytosol] => L-carnitine [cytosol] + tiglyl-CoA [cytosol]
   Genes: CPT1A

196. Production of Hexanoylcarnitine (arm)
   hexanoyl-CoA + L-carnitine => pmet_C60CPT1  (cytosol)
   Genes: CPT1A or CPT1C

197. Production of Hexanoylcarnitine (No1)
   0.0057438 prot_P50416 [extracellular] + pmet_C60CPT1 [cytosol] => CoA [cytosol] + Hexanoyl Carnitine [cytosol]
   Genes: CPT1A

198. Production of Hexanoylcarnitine (reversible) (arm)
   CoA + Hexanoyl Carnitine => pmet_C60CPT1_REV  (cytosol)
   Genes: CPT1A or CPT1C

199. Production of Hexanoylcarnitine (reversible) (No1)
   0.0057438 prot_P50416 [extracellular] + pmet_C60CPT1_REV [cytosol] => hexanoyl-CoA [cytosol] + L-carnitine [cytosol]
   Genes: CPT1A

200. Production of Adipoylcarnitine (arm)
   L-carnitine + Adipoyl Coenzyme A => pmet_C6DCc  (cytosol)
   Genes: CPT1A or CPT1C

201. Production of Adipoylcarnitine (No1)
   0.0057438 prot_P50416 [extracellular] + pmet_C6DCc [cytosol] => CoA [cytosol] + Adipoyl Carnitine [cytosol]
   Genes: CPT1A

202. Production of Adipoylcarnitine (reversible) (arm)
   CoA + Adipoyl Carnitine => pmet_C6DCc_REV  (cytosol)
   Genes: CPT1A or CPT1C

203. Production of Adipoylcarnitine (reversible) (No1)
   0.0057438 prot_P50416 [extracellular] + pmet_C6DCc_REV [cytosol] => L-carnitine [cytosol] + Adipoyl Coenzyme A [cytosol]
   Genes: CPT1A

204. Production of Suberylcarnitine (arm)
   L-carnitine + Suberyl Coenzyme A => pmet_C8DCc  (cytosol)
   Genes: CPT1A or CPT1C

205. Production of Suberylcarnitine (No1)
   0.0057438 prot_P50416 [extracellular] + pmet_C8DCc [cytosol] => CoA [cytosol] + Suberyl Carnitine [cytosol]
   Genes: CPT1A

206. Production of Suberylcarnitine (No2)
   0.0057438 prot_Q8TCG5 [extracellular] + pmet_C8DCc [cytosol] => CoA [cytosol] + Suberyl Carnitine [cytosol]
   Genes: CPT1C

207. Formation of Dodecanedioyl Carnitine (arm)
   L-carnitine + Dodecanedioyl Coenzyme A => pmet_FAOXC12DCc  (cytosol)
   Genes: CPT1A or CPT1C

208. Formation of Dodecanedioyl Carnitine (No1)
   0.0057438 prot_P50416 [extracellular] + pmet_FAOXC12DCc [cytosol] => CoA [cytosol] + Dodecanedioyl Carnitine [cytosol]
   Genes: CPT1A

209. Formation of Dodecanedioyl Carnitine (reversible) (arm)
   CoA + Dodecanedioyl Carnitine => pmet_FAOXC12DCc_REV  (cytosol)
   Genes: CPT1A or CPT1C

210. Formation of Dodecanedioyl Carnitine (reversible) (No1)
   0.0057438 prot_P50416 [extracellular] + pmet_FAOXC12DCc_REV [cytosol] => L-carnitine [cytosol] + Dodecanedioyl Coenzyme A [cytosol]
   Genes: CPT1A

211. Malonylcoa->Malonylcarnitine (arm)
   L-carnitine + malonyl-CoA => pmet_FAOXC3DC  (cytosol)
   Genes: CPT1A or CPT1C

212. Malonylcoa->Malonylcarnitine (No1)
   0.0057438 prot_P50416 [extracellular] + pmet_FAOXC3DC [cytosol] => CoA [cytosol] + Malonyl Carnitine [cytosol]
   Genes: CPT1A

213. Malonylcoa->Malonylcarnitine (reversible) (arm)
   CoA + Malonyl Carnitine => pmet_FAOXC3DC_REV  (cytosol)
   Genes: CPT1A or CPT1C

214. Malonylcoa->Malonylcarnitine (reversible) (No1)
   0.0057438 prot_P50416 [extracellular] + pmet_FAOXC3DC_REV [cytosol] => L-carnitine [cytosol] + malonyl-CoA [cytosol]
   Genes: CPT1A

215. Succ->C4Dcc (arm)
   L-carnitine + succinyl-CoA => pmet_FAOXC4C4DCc  (cytosol)
   Genes: CPT1A or CPT1C

216. Succ->C4Dcc (No1)
   0.0057438 prot_P50416 [extracellular] + pmet_FAOXC4C4DCc [cytosol] => CoA [cytosol] + Succinyl Carnitine [cytosol]
   Genes: CPT1A

217. Succ->C4Dcc (reversible) (arm)
   CoA + Succinyl Carnitine => pmet_FAOXC4C4DCc_REV  (cytosol)
   Genes: CPT1A or CPT1C

218. Succ->C4Dcc (reversible) (No1)
   0.0057438 prot_P50416 [extracellular] + pmet_FAOXC4C4DCc_REV [cytosol] => L-carnitine [cytosol] + succinyl-CoA [cytosol]
   Genes: CPT1A

219. Production of Glutaryl Carnitine (arm)
   H+ + L-carnitine + glutaryl-CoA => pmet_FAOXC5C5DCc  (cytosol)
   Genes: CPT1A or CPT1C

220. Production of Glutaryl Carnitine (No1)
   0.0057438 prot_P50416 [extracellular] + pmet_FAOXC5C5DCc [cytosol] => CoA [cytosol] + Glutaryl Carnitine [cytosol]
   Genes: CPT1A

221. Production of Glutaryl Carnitine (reversible) (arm)
   CoA + Glutaryl Carnitine => pmet_FAOXC5C5DCc_REV  (cytosol)
   Genes: CPT1A or CPT1C

222. Production of Glutaryl Carnitine (reversible) (No1)
   0.0057438 prot_P50416 [extracellular] + pmet_FAOXC5C5DCc_REV [cytosol] => H+ [cytosol] + L-carnitine [cytosol] + glutaryl-CoA [cytosol]
   Genes: CPT1A

223. Transport of Glutaryl Coenzyme A from Mitochondria into Cytosol (reversible)
   glutaryl-CoA [cytosol] => glutaryl-CoA [mitochondria]
   Genes: DBI

224. Transport of Glutaryl Coenzyme A from Mitochondria into Cytosol
   glutaryl-CoA [mitochondria] => glutaryl-CoA [cytosol]
   Genes: DBI

225. (3-Hydroxyisovalerylcoa->3-Hydroxyisovalerylcarnitine) (arm)
   L-carnitine + 3-Hydroxyisovaleryl Coenzyme A => pmet_FAOXC5OHc  (cytosol)
   Genes: CPT1A or CPT1C

226. (3-Hydroxyisovalerylcoa->3-Hydroxyisovalerylcarnitine) (No1)
   0.0057438 prot_P50416 [extracellular] + pmet_FAOXC5OHc [cytosol] => CoA [cytosol] + 3-Hydroxy-Isovaleryl Carnitine [cytosol]
   Genes: CPT1A

227. (3-Hydroxyisovalerylcoa->3-Hydroxyisovalerylcarnitine) (reversible) (arm)
   CoA + 3-Hydroxy-Isovaleryl Carnitine => pmet_FAOXC5OHc_REV  (cytosol)
   Genes: CPT1A or CPT1C

228. (3-Hydroxyisovalerylcoa->3-Hydroxyisovalerylcarnitine) (reversible) (No1)
   0.0057438 prot_P50416 [extracellular] + pmet_FAOXC5OHc_REV [cytosol] => L-carnitine [cytosol] + 3-Hydroxyisovaleryl Coenzyme A [cytosol]
   Genes: CPT1A

229. Transport of 3-Hydroxyisovalerylcoa from Mitochondria into the Cytosol (reversible)
   3-Hydroxyisovaleryl Coenzyme A [cytosol] => 3-Hydroxyisovaleryl Coenzyme A [mitochondria]
   Genes: DBI

230. Transport of 3-Hydroxyisovalerylcoa from Mitochondria into the Cytosol
   3-Hydroxyisovaleryl Coenzyme A [mitochondria] => 3-Hydroxyisovaleryl Coenzyme A [cytosol]
   Genes: DBI

231. Transport of 11-Octadecenoyl Carnitine into the Mitochondrial Matrix (arm)
   L-carnitine + 11-Octadecenoyl Coenzyme A => pmet_OCD11COACPT1  (cytosol)
   Genes: CPT1A or CPT1C

232. Transport of 11-Octadecenoyl Carnitine into the Mitochondrial Matrix (No1)
   0.0057438 prot_P50416 [extracellular] + pmet_OCD11COACPT1 [cytosol] => CoA [cytosol] + 11-Octadecenoyl Carnitine [cytosol]
   Genes: CPT1A

233. Transport of 11-Octadecenoyl Carnitine into the Mitochondrial Matrix
   11-Octadecenoyl Carnitine [cytosol] => 11-Octadecenoyl Carnitine [mitochondria]
   Genes: SLC25A20

234. Transport of 11-Octadecenoyl Carnitine into the Mitochondrial Matrix (reversible)
   11-Octadecenoyl Carnitine [mitochondria] => 11-Octadecenoyl Carnitine [cytosol]
   Genes: SLC25A20

235. Transport of 11-Octadecenoyl Carnitine into the Mitochondrial Matrix (reversible) (arm)
   CoA + 11-Octadecenoyl Carnitine => pmet_OCD11COACPT1_REV  (cytosol)
   Genes: CPT1A or CPT1C

236. Transport of 11-Octadecenoyl Carnitine into the Mitochondrial Matrix (reversible) (No1)
   0.0057438 prot_P50416 [extracellular] + pmet_OCD11COACPT1_REV [cytosol] => L-carnitine [cytosol] + 11-Octadecenoyl Coenzyme A [cytosol]
   Genes: CPT1A

237. Transport of 11-Octadecenoyl Carnitine into the Mitochondrial Matrix (reversible) (No2)
   0.0057438 prot_Q8TCG5 [extracellular] + pmet_OCD11COACPT1_REV [cytosol] => L-carnitine [cytosol] + 11-Octadecenoyl Coenzyme A [cytosol]
   Genes: CPT1C

238. Transport of 11-Octadecenoyl Carnitine into the Mitochondrial Matrix (No1)
   CoA [mitochondria] + 11-Octadecenoyl Carnitine [mitochondria] + 0.0057438 prot_P23786 [extracellular] => L-carnitine [mitochondria] + 11-Octadecenoyl Coenzyme A [mitochondria]
   Genes: CPT2

239. C161 Transport into the Mitochondria (reversible) (No1)
   (2E)-hexadecenoyl-CoA [mitochondria] + L-carnitine [mitochondria] + 0.0057438 prot_P23786 [extracellular] => CoA [mitochondria] + hexadecenoylcarnitine(9) [mitochondria]
   Genes: CPT2

240. C161 Transport into the Mitochondria (No1)
   CoA [mitochondria] + hexadecenoylcarnitine(9) [mitochondria] + 0.0057438 prot_P23786 [extracellular] => (2E)-hexadecenoyl-CoA [mitochondria] + L-carnitine [mitochondria]
   Genes: CPT2

241. Beta Oxidation Fatty Acid (arm)
   (2E)-hexadecenoyl-CoA + 4 CoA + 3 FAD + 4 H2O + 4 NAD+ => pmet_FAOXC161802m  (mitochondria)
   Genes: ACADM or ACADS

242. Beta Oxidation Fatty Acid (No1)
   1.4468e-05 prot_P11310 [extracellular] + pmet_FAOXC161802m [mitochondria] => 4 acetyl-CoA [mitochondria] + 3 FADH2 [mitochondria] + 4 H+ [mitochondria] + 4 NADH [mitochondria] + octanoyl-CoA [mitochondria]
   Genes: ACADM

243. Acetyl Coenzyme A C-Acyltransferase (reversible) (arm)
   acetyl-CoA + Cis-6-Dodecenoyl Coenzyme A => pmet_RE3006M_REV  (mitochondria)
   Genes: HADHA or HADHB or ACAA2

244. Acetyl Coenzyme A C-Acyltransferase (reversible) (No1)
   2.3837e-06 prot_P40939 [extracellular] + pmet_RE3006M_REV [mitochondria] => CoA [mitochondria] + 3-Oxo-Cis-8-Tetradecenoyl Coenzyme A [mitochondria]
   Genes: HADHA

245. Acetyl Coenzyme A C-Acyltransferase (arm)
   CoA + 3-Oxo-Cis-8-Tetradecenoyl Coenzyme A => pmet_RE3006M  (mitochondria)
   Genes: HADHA or HADHB or ACAA2

246. Acetyl Coenzyme A C-Acyltransferase (No1)
   2.3837e-06 prot_P40939 [extracellular] + pmet_RE3006M [mitochondria] => acetyl-CoA [mitochondria] + Cis-6-Dodecenoyl Coenzyme A [mitochondria]
   Genes: HADHA

247. Acyl Coenzyme A Oxidase (No1)
   O2 [mitochondria] + Cis-6-Dodecenoyl Coenzyme A [mitochondria] + 12.8601 prot_Q15067 [extracellular] => H2O2 [mitochondria] + trans,cis-lauro-2,6-dienoyl-CoA [mitochondria]
   Genes: ACOX1

248. Acetyl Coenzyme A C-Acyltransferase (No2)
   1.8769e-05 prot_P55084 [extracellular] + pmet_RE3006M [mitochondria] => acetyl-CoA [mitochondria] + Cis-6-Dodecenoyl Coenzyme A [mitochondria]
   Genes: HADHB

249. Acetyl Coenzyme A C-Acyltransferase (No3)
   1.8769e-05 prot_P42765 [extracellular] + pmet_RE3006M [mitochondria] => acetyl-CoA [mitochondria] + Cis-6-Dodecenoyl Coenzyme A [mitochondria]
   Genes: ACAA2

250. 3-Hydroxyacyl Coenzyme A Dehydrogenase (reversible) (arm)
   H+ + NADH + 3-Oxo-Cis-8-Tetradecenoyl Coenzyme A => pmet_RE3005M_REV  (mitochondria)
   Genes: HSD17B10 or EHHADH or HSD17B4 or HADH

251. 3-Hydroxyacyl Coenzyme A Dehydrogenase (reversible) (No1)
   5.4466e-07 prot_Q99714 [extracellular] + pmet_RE3005M_REV [mitochondria] => NAD+ [mitochondria] + (3S)-3-Hydroxy-Cis-8-Tetradecenoyl Coenzyme A [mitochondria]
   Genes: HSD17B10

252. 3-Hydroxyacyl Coenzyme A Dehydrogenase (arm)
   NAD+ + (3S)-3-Hydroxy-Cis-8-Tetradecenoyl Coenzyme A => pmet_RE3005M  (mitochondria)
   Genes: HSD17B10 or EHHADH or HSD17B4 or HADH

253. 3-Hydroxyacyl Coenzyme A Dehydrogenase (No1)
   1.5288e-07 prot_Q99714 [extracellular] + pmet_RE3005M [mitochondria] => H+ [mitochondria] + NADH [mitochondria] + 3-Oxo-Cis-8-Tetradecenoyl Coenzyme A [mitochondria]
   Genes: HSD17B10

254. 3-Hydroxyacyl Coenzyme A Dehydrogenase (No2)
   1.5288e-07 prot_Q08426 [extracellular] + pmet_RE3005M [mitochondria] => H+ [mitochondria] + NADH [mitochondria] + 3-Oxo-Cis-8-Tetradecenoyl Coenzyme A [mitochondria]
   Genes: EHHADH

255. 3-Hydroxyacyl Coenzyme A Dehydrogenase (No3)
   1.4172e-06 prot_P51659 [extracellular] + pmet_RE3005M [mitochondria] => H+ [mitochondria] + NADH [mitochondria] + 3-Oxo-Cis-8-Tetradecenoyl Coenzyme A [mitochondria]
   Genes: HSD17B4

256. 3-Hydroxyacyl Coenzyme A Dehydrogenase (No4)
   1.5288e-07 prot_Q16836 [extracellular] + pmet_RE3005M [mitochondria] => H+ [mitochondria] + NADH [mitochondria] + 3-Oxo-Cis-8-Tetradecenoyl Coenzyme A [mitochondria]
   Genes: HADH

257. Enoyl Coenzyme A Hydratase (reversible) (arm)
   (3S)-3-Hydroxy-Cis-8-Tetradecenoyl Coenzyme A => pmet_RE3004M_REV  (mitochondria)
   Genes: HADHA or EHHADH or ECHS1 or HADHB

258. Enoyl Coenzyme A Hydratase (reversible) (No1)
   2.3837e-06 prot_P40939 [extracellular] + pmet_RE3004M_REV [mitochondria] => H2O [mitochondria] + Trans-2-Cis-8-Tetradecadienoyl Coenzyme A [mitochondria]
   Genes: HADHA

259. Dodecenoyl Coenzyme A Isomerase (arm)
   Trans-2-Cis-8-Tetradecadienoyl Coenzyme A => pmet_RE3003M  (mitochondria)
   Genes: EHHADH or ECI1 or ECI2

260. Dodecenoyl Coenzyme A Isomerase (No1)
   1.5288e-07 prot_Q08426 [extracellular] + pmet_RE3003M [mitochondria] => Trans-3-Cis-8-Tetradecadienoyl Coenzyme A [mitochondria]
   Genes: EHHADH

261. 2,4-Dienoyl Coenzyme A Reductase (NADPH) (reversible) (No1)
   NADP+ [mitochondria] + Trans-3-Cis-8-Tetradecadienoyl Coenzyme A [mitochondria] + 6.4094e-05 prot_Q16698 [extracellular] => H+ [mitochondria] + NADPH [mitochondria] + Trans-2-Cis,Cis-4,8-Tetradecatrienoyl Coenzyme A [mitochondria]
   Genes: DECR1

262. 2,4-Dienoyl Coenzyme A Reductase (NADPH) (No1)
   H+ [mitochondria] + NADPH [mitochondria] + Trans-2-Cis,Cis-4,8-Tetradecatrienoyl Coenzyme A [mitochondria] + 2.924e-05 prot_Q16698 [extracellular] => NADP+ [mitochondria] + Trans-3-Cis-8-Tetradecadienoyl Coenzyme A [mitochondria]
   Genes: DECR1

263. Dodecenoyl Coenzyme A Isomerase (reversible) (arm)
   Trans-3-Cis-8-Tetradecadienoyl Coenzyme A => pmet_RE3003M_REV  (mitochondria)
   Genes: EHHADH or ECI1 or ECI2

264. Dodecenoyl Coenzyme A Isomerase (reversible) (No1)
   1.5288e-07 prot_Q08426 [extracellular] + pmet_RE3003M_REV [mitochondria] => Trans-2-Cis-8-Tetradecadienoyl Coenzyme A [mitochondria]
   Genes: EHHADH

265. Enoyl Coenzyme A Hydratase (arm)
   H2O + Trans-2-Cis-8-Tetradecadienoyl Coenzyme A => pmet_RE3004M  (mitochondria)
   Genes: HADHA or EHHADH or ECHS1 or HADHB

266. Enoyl Coenzyme A Hydratase (No1)
   2.3837e-06 prot_P40939 [extracellular] + pmet_RE3004M [mitochondria] => (3S)-3-Hydroxy-Cis-8-Tetradecenoyl Coenzyme A [mitochondria]
   Genes: HADHA

267. Enoyl Coenzyme A Hydratase (No2)
   1.5288e-07 prot_Q08426 [extracellular] + pmet_RE3004M [mitochondria] => (3S)-3-Hydroxy-Cis-8-Tetradecenoyl Coenzyme A [mitochondria]
   Genes: EHHADH

268. Enoyl Coenzyme A Hydratase (No3)
   4.9017e-08 prot_P30084 [extracellular] + pmet_RE3004M [mitochondria] => (3S)-3-Hydroxy-Cis-8-Tetradecenoyl Coenzyme A [mitochondria]
   Genes: ECHS1

269. Enoyl Coenzyme A Hydratase (No4)
   1.8769e-05 prot_P55084 [extracellular] + pmet_RE3004M [mitochondria] => (3S)-3-Hydroxy-Cis-8-Tetradecenoyl Coenzyme A [mitochondria]
   Genes: HADHB

270. Dodecenoyl Coenzyme A Isomerase (reversible) (No2)
   1.0175e-05 prot_P42126 [extracellular] + pmet_RE3003M_REV [mitochondria] => Trans-2-Cis-8-Tetradecadienoyl Coenzyme A [mitochondria]
   Genes: ECI1

271. Dodecenoyl Coenzyme A Isomerase (reversible) (No3)
   1.0175e-05 prot_O75521 [extracellular] + pmet_RE3003M_REV [mitochondria] => Trans-2-Cis-8-Tetradecadienoyl Coenzyme A [mitochondria]
   Genes: ECI2

272. RE3000M (reversible) (No1)
   Trans-2-Cis,Cis-4,8-Tetradecatrienoyl Coenzyme A [mitochondria] + 5.6805e-08 prot_Q13011 [extracellular] => (3E,5Z,8Z)-Tetradecatrienoyl Coenzyme A [mitochondria]
   Genes: ECH1

273. RE3000M (No1)
   (3E,5Z,8Z)-Tetradecatrienoyl Coenzyme A [mitochondria] + 5.6805e-08 prot_Q13011 [extracellular] => Trans-2-Cis,Cis-4,8-Tetradecatrienoyl Coenzyme A [mitochondria]
   Genes: ECH1

274. Dodecenoyl Coenzyme A Isomerase (reversible) (arm)
   (3E,5Z,8Z)-Tetradecatrienoyl Coenzyme A => pmet_RE2999M_REV  (mitochondria)
   Genes: EHHADH or ECI1 or ECI2

275. Dodecenoyl Coenzyme A Isomerase (reversible) (No1)
   1.5288e-07 prot_Q08426 [extracellular] + pmet_RE2999M_REV [mitochondria] => trans-2-cis,cis-5,8-tetradecatrienoyl-CoA [mitochondria]
   Genes: EHHADH

276. Dodecenoyl Coenzyme A Isomerase (arm)
   trans-2-cis,cis-5,8-tetradecatrienoyl-CoA => pmet_RE2999M  (mitochondria)
   Genes: EHHADH or ECI1 or ECI2

277. Dodecenoyl Coenzyme A Isomerase (No1)
   1.5288e-07 prot_Q08426 [extracellular] + pmet_RE2999M [mitochondria] => (3E,5Z,8Z)-Tetradecatrienoyl Coenzyme A [mitochondria]
   Genes: EHHADH

278. Dodecenoyl Coenzyme A Isomerase (No2)
   1.0175e-05 prot_P42126 [extracellular] + pmet_RE2999M [mitochondria] => (3E,5Z,8Z)-Tetradecatrienoyl Coenzyme A [mitochondria]
   Genes: ECI1

279. Dodecenoyl Coenzyme A Isomerase (No3)
   1.0175e-05 prot_O75521 [extracellular] + pmet_RE2999M [mitochondria] => (3E,5Z,8Z)-Tetradecatrienoyl Coenzyme A [mitochondria]
   Genes: ECI2

280. Dodecenoyl Coenzyme A Isomerase (reversible) (No2)
   1.0175e-05 prot_P42126 [extracellular] + pmet_RE2999M_REV [mitochondria] => trans-2-cis,cis-5,8-tetradecatrienoyl-CoA [mitochondria]
   Genes: ECI1

281. Dodecenoyl Coenzyme A Isomerase (reversible) (No3)
   1.0175e-05 prot_O75521 [extracellular] + pmet_RE2999M_REV [mitochondria] => trans-2-cis,cis-5,8-tetradecatrienoyl-CoA [mitochondria]
   Genes: ECI2

282. Dodecenoyl Coenzyme A Isomerase (No2)
   1.0175e-05 prot_P42126 [extracellular] + pmet_RE3003M [mitochondria] => Trans-3-Cis-8-Tetradecadienoyl Coenzyme A [mitochondria]
   Genes: ECI1

283. Dodecenoyl Coenzyme A Isomerase (No3)
   1.0175e-05 prot_O75521 [extracellular] + pmet_RE3003M [mitochondria] => Trans-3-Cis-8-Tetradecadienoyl Coenzyme A [mitochondria]
   Genes: ECI2

284. Enoyl Coenzyme A Hydratase (reversible) (No2)
   1.5288e-07 prot_Q08426 [extracellular] + pmet_RE3004M_REV [mitochondria] => H2O [mitochondria] + Trans-2-Cis-8-Tetradecadienoyl Coenzyme A [mitochondria]
   Genes: EHHADH

285. Enoyl Coenzyme A Hydratase (reversible) (No3)
   4.9017e-08 prot_P30084 [extracellular] + pmet_RE3004M_REV [mitochondria] => H2O [mitochondria] + Trans-2-Cis-8-Tetradecadienoyl Coenzyme A [mitochondria]
   Genes: ECHS1

286. Enoyl Coenzyme A Hydratase (reversible) (No4)
   1.8769e-05 prot_P55084 [extracellular] + pmet_RE3004M_REV [mitochondria] => H2O [mitochondria] + Trans-2-Cis-8-Tetradecadienoyl Coenzyme A [mitochondria]
   Genes: HADHB

287. 3-Hydroxyacyl Coenzyme A Dehydrogenase (reversible) (No2)
   5.4466e-07 prot_Q08426 [extracellular] + pmet_RE3005M_REV [mitochondria] => NAD+ [mitochondria] + (3S)-3-Hydroxy-Cis-8-Tetradecenoyl Coenzyme A [mitochondria]
   Genes: EHHADH

288. 3-Hydroxyacyl Coenzyme A Dehydrogenase (reversible) (No3)
   1.4172e-06 prot_P51659 [extracellular] + pmet_RE3005M_REV [mitochondria] => NAD+ [mitochondria] + (3S)-3-Hydroxy-Cis-8-Tetradecenoyl Coenzyme A [mitochondria]
   Genes: HSD17B4

289. 3-Hydroxyacyl Coenzyme A Dehydrogenase (reversible) (No4)
   5.4466e-07 prot_Q16836 [extracellular] + pmet_RE3005M_REV [mitochondria] => NAD+ [mitochondria] + (3S)-3-Hydroxy-Cis-8-Tetradecenoyl Coenzyme A [mitochondria]
   Genes: HADH

290. Acetyl Coenzyme A C-Acyltransferase (reversible) (No2)
   0.00019841 prot_P55084 [extracellular] + pmet_RE3006M_REV [mitochondria] => CoA [mitochondria] + 3-Oxo-Cis-8-Tetradecenoyl Coenzyme A [mitochondria]
   Genes: HADHB

291. Acetyl Coenzyme A C-Acyltransferase (reversible) (No3)
   0.00019841 prot_P42765 [extracellular] + pmet_RE3006M_REV [mitochondria] => CoA [mitochondria] + 3-Oxo-Cis-8-Tetradecenoyl Coenzyme A [mitochondria]
   Genes: ACAA2

292. Beta Oxidation of Med/Long Chain Fatty Acid (arm)
   3 CoA + 3 FAD + 3 H2O + 3 NAD+ + octanoyl-CoA => pmet_FAOXC80  (mitochondria)
   Genes: ACADM or ACADS

293. Beta Oxidation of Med/Long Chain Fatty Acid (No1)
   1.4468e-05 prot_P11310 [extracellular] + pmet_FAOXC80 [mitochondria] => 4 acetyl-CoA [mitochondria] + 3 FADH2 [mitochondria] + 3 H+ [mitochondria] + 3 NADH [mitochondria]
   Genes: ACADM

294. Beta Oxidation of Med/Long Chain Fatty Acid (No2)
   0.0027778 prot_P16219 [extracellular] + pmet_FAOXC80 [mitochondria] => 4 acetyl-CoA [mitochondria] + 3 FADH2 [mitochondria] + 3 H+ [mitochondria] + 3 NADH [mitochondria]
   Genes: ACADS

295. Trans-Oct-2-Enoyl Coenzyme A Reductase (arm)
   NADP+ + octanoyl-CoA => pmet_r0633  (mitochondria)
   Genes: PECR or MECR

296. Trans-Oct-2-Enoyl Coenzyme A Reductase (No1)
   8.7627e-05 prot_Q9BY49 [extracellular] + pmet_r0633 [mitochondria] => (2E)-octenoyl-CoA [mitochondria] + H+ [mitochondria] + NADPH [mitochondria]
   Genes: PECR

297. Trans-Oct-2-Enoyl Coenzyme A Reductase (reversible) (arm)
   (2E)-octenoyl-CoA + H+ + NADPH => pmet_r0633_REV  (mitochondria)
   Genes: PECR or MECR

298. Trans-Oct-2-Enoyl Coenzyme A Reductase (reversible) (No1)
   8.7627e-05 prot_Q9BY49 [extracellular] + pmet_r0633_REV [mitochondria] => NADP+ [mitochondria] + octanoyl-CoA [mitochondria]
   Genes: PECR

299. Acyl-CoA Oxidase (arm)
   octanoyl-CoA + ubiquinone => pmet_r1448  (mitochondria)
   Genes: ACOX3 or ACOX1

300. Acyl-CoA Oxidase (No1)
   8.0051e-05 prot_O15254 [extracellular] + pmet_r1448 [mitochondria] => (2E)-octenoyl-CoA [mitochondria] + ubiquinol [mitochondria]
   Genes: ACOX3

301. Acyl-CoA Oxidase (No2)
   8.0051e-05 prot_Q15067 [extracellular] + pmet_r1448 [mitochondria] => (2E)-octenoyl-CoA [mitochondria] + ubiquinol [mitochondria]
   Genes: ACOX1

302. Fatty Acid Beta Oxidation (C8->C6), Mitochondrial (No1)
   CoA [mitochondria] + FAD [mitochondria] + H2O [mitochondria] + NAD+ [mitochondria] + octanoyl-CoA [mitochondria] + 1.5288e-07 prot_P11310 [extracellular] + 1.5288e-07 prot_P30084 [extracellular] + 1.5288e-07 prot_Q16836 [extracellular] + 1.5288e-07 prot_P42765 [extracellular] => acetyl-CoA [mitochondria] + FADH2 [mitochondria] + H+ [mitochondria] + hexanoyl-CoA [mitochondria] + NADH [mitochondria]
   Genes: ACADM and ECHS1 and HADH and ACAA2

303. Acyl-CoA Oxidase (arm)
   hexanoyl-CoA + ubiquinone => pmet_r1450  (mitochondria)
   Genes: ACOX3 or ACOX1

304. Acyl-CoA Oxidase (No1)
   0.0031211 prot_O15254 [extracellular] + pmet_r1450 [mitochondria] => (2E)-hexenoyl-CoA [mitochondria] + ubiquinol [mitochondria]
   Genes: ACOX3

305. Trans-Hex-2-Enoyl Coenzyme A Reductase (arm)
   (2E)-hexenoyl-CoA + H+ + NADPH => pmet_r0791  (mitochondria)
   Genes: PECR or MECR

306. Trans-Hex-2-Enoyl Coenzyme A Reductase (No1)
   8.7627e-05 prot_Q9BY49 [extracellular] + pmet_r0791 [mitochondria] => hexanoyl-CoA [mitochondria] + NADP+ [mitochondria]
   Genes: PECR

307. Fatty Acid Beta Oxidation (C6->C4), Mitochondrial (No1)
   CoA [mitochondria] + FAD [mitochondria] + H2O [mitochondria] + hexanoyl-CoA [mitochondria] + NAD+ [mitochondria] + 1.5288e-07 prot_P11310 [extracellular] + 1.5288e-07 prot_P30084 [extracellular] + 1.5288e-07 prot_Q16836 [extracellular] + 1.5288e-07 prot_P42765 [extracellular] => acetyl-CoA [mitochondria] + butyryl-CoA [mitochondria] + FADH2 [mitochondria] + H+ [mitochondria] + NADH [mitochondria]
   Genes: ACADM and ECHS1 and HADH and ACAA2

308. Fatty Acid Beta Oxidation (C4->C2), Mitochondrial (No1)
   butyryl-CoA [mitochondria] + CoA [mitochondria] + FAD [mitochondria] + H2O [mitochondria] + NAD+ [mitochondria] + 1.5288e-07 prot_P16219 [extracellular] + 1.5288e-07 prot_P30084 [extracellular] + 1.5288e-07 prot_Q16836 [extracellular] + 1.5288e-07 prot_P42765 [extracellular] => 2 acetyl-CoA [mitochondria] + FADH2 [mitochondria] + H+ [mitochondria] + NADH [mitochondria]
   Genes: ACADS and ECHS1 and HADH and ACAA2

309. Trans-Hex-2-Enoyl Coenzyme A Reductase (reversible) (arm)
   hexanoyl-CoA + NADP+ => pmet_r0791_REV  (mitochondria)
   Genes: PECR or MECR

310. Trans-Hex-2-Enoyl Coenzyme A Reductase (reversible) (No1)
   8.7627e-05 prot_Q9BY49 [extracellular] + pmet_r0791_REV [mitochondria] => (2E)-hexenoyl-CoA [mitochondria] + H+ [mitochondria] + NADPH [mitochondria]
   Genes: PECR

311. Fatty Acid Beta Oxidation (C6:1->C4:0), Mitochondrial (No1)
   (2E)-hexenoyl-CoA [mitochondria] + CoA [mitochondria] + H2O [mitochondria] + NAD+ [mitochondria] + 1.5288e-07 prot_P30084 [extracellular] + 1.5288e-07 prot_Q16836 [extracellular] + 1.5288e-07 prot_P42765 [extracellular] => acetyl-CoA [mitochondria] + butyryl-CoA [mitochondria] + H+ [mitochondria] + NADH [mitochondria]
   Genes: ECHS1 and HADH and ACAA2

312. Trans-Hex-2-Enoyl Coenzyme A Reductase (reversible) (No2)
   2.4802e-06 prot_Q9BV79 [extracellular] + pmet_r0791_REV [mitochondria] => (2E)-hexenoyl-CoA [mitochondria] + H+ [mitochondria] + NADPH [mitochondria]
   Genes: MECR

313. Trans-Hex-2-Enoyl Coenzyme A Reductase (No2)
   0.0016244 prot_Q9BV79 [extracellular] + pmet_r0791 [mitochondria] => hexanoyl-CoA [mitochondria] + NADP+ [mitochondria]
   Genes: MECR

314. Acyl-CoA Oxidase (No2)
   0.0031211 prot_Q15067 [extracellular] + pmet_r1450 [mitochondria] => (2E)-hexenoyl-CoA [mitochondria] + ubiquinol [mitochondria]
   Genes: ACOX1

315. Trans-Oct-2-Enoyl Coenzyme A Reductase (reversible) (No2)
   0.0016244 prot_Q9BV79 [extracellular] + pmet_r0633_REV [mitochondria] => NADP+ [mitochondria] + octanoyl-CoA [mitochondria]
   Genes: MECR

316. Trans-Oct-2-Enoyl Coenzyme A Reductase (No2)
   2.9301e-06 prot_Q9BV79 [extracellular] + pmet_r0633 [mitochondria] => (2E)-octenoyl-CoA [mitochondria] + H+ [mitochondria] + NADPH [mitochondria]
   Genes: MECR

317. Beta Oxidation Fatty Acid (No2)
   6.825e-06 prot_P16219 [extracellular] + pmet_FAOXC161802m [mitochondria] => 4 acetyl-CoA [mitochondria] + 3 FADH2 [mitochondria] + 4 H+ [mitochondria] + 4 NADH [mitochondria] + octanoyl-CoA [mitochondria]
   Genes: ACADS

318. Trans-Hexadec-2-Enoyl Coenzyme A Reductase (reversible) (arm)
   (2E)-hexadecenoyl-CoA + H+ + NADPH => pmet_r0309_REV  (mitochondria)
   Genes: PECR or MECR

319. Trans-Hexadec-2-Enoyl Coenzyme A Reductase (reversible) (No1)
   8.7627e-05 prot_Q9BY49 [extracellular] + pmet_r0309_REV [mitochondria] => NADP+ [mitochondria] + palmitoyl-CoA [mitochondria]
   Genes: PECR

320. Beta Oxidation of Long Chain Fatty Acid (arm)
   7 CoA + 7 FAD + 7 H2O + 7 NAD+ + palmitoyl-CoA => pmet_FAOXC160  (mitochondria)
   Genes: ACADM or ACADS

321. Beta Oxidation of Long Chain Fatty Acid (No1)
   1.4468e-05 prot_P11310 [extracellular] + pmet_FAOXC160 [mitochondria] => 8 acetyl-CoA [mitochondria] + 7 FADH2 [mitochondria] + 7 H+ [mitochondria] + 7 NADH [mitochondria]
   Genes: ACADM

322. Beta Oxidation of Long Chain Fatty Acid (No2)
   6.825e-06 prot_P16219 [extracellular] + pmet_FAOXC160 [mitochondria] => 8 acetyl-CoA [mitochondria] + 7 FADH2 [mitochondria] + 7 H+ [mitochondria] + 7 NADH [mitochondria]
   Genes: ACADS

323. Beta Oxidation of Long Chain Fatty Acid (arm)
   4 CoA + 4 FAD + 4 H2O + 4 NAD+ + palmitoyl-CoA => pmet_FAOXC16080m  (mitochondria)
   Genes: ACADM or ACADS

324. Beta Oxidation of Long Chain Fatty Acid (No1)
   1.4468e-05 prot_P11310 [extracellular] + pmet_FAOXC16080m [mitochondria] => 4 acetyl-CoA [mitochondria] + 4 FADH2 [mitochondria] + 4 H+ [mitochondria] + 4 NADH [mitochondria] + octanoyl-CoA [mitochondria]
   Genes: ACADM

325. Beta Oxidation of Long Chain Fatty Acid (No2)
   6.825e-06 prot_P16219 [extracellular] + pmet_FAOXC16080m [mitochondria] => 4 acetyl-CoA [mitochondria] + 4 FADH2 [mitochondria] + 4 H+ [mitochondria] + 4 NADH [mitochondria] + octanoyl-CoA [mitochondria]
   Genes: ACADS

326. Trans-Hexadec-2-Enoyl Coenzyme A Reductase (arm)
   NADP+ + palmitoyl-CoA => pmet_r0309  (mitochondria)
   Genes: PECR or MECR

327. Trans-Hexadec-2-Enoyl Coenzyme A Reductase (No1)
   8.7627e-05 prot_Q9BY49 [extracellular] + pmet_r0309 [mitochondria] => (2E)-hexadecenoyl-CoA [mitochondria] + H+ [mitochondria] + NADPH [mitochondria]
   Genes: PECR

328. Trans-Hexadec-2-Enoyl Coenzyme A Reductase (No2)
   2.9301e-06 prot_Q9BV79 [extracellular] + pmet_r0309 [mitochondria] => (2E)-hexadecenoyl-CoA [mitochondria] + H+ [mitochondria] + NADPH [mitochondria]
   Genes: MECR

329. Palmitoyl Coenzyme A:Oxygen 2-Oxidoreductase (arm)
   palmitoyl-CoA + ubiquinone => pmet_r0310  (mitochondria)
   Genes: ACADVL or ACOX3 or ACADM or ACOX1

330. Palmitoyl Coenzyme A:Oxygen 2-Oxidoreductase (No1)
   0.00012801 prot_P49748 [extracellular] + pmet_r0310 [mitochondria] => (2E)-hexadecenoyl-CoA [mitochondria] + ubiquinol [mitochondria]
   Genes: ACADVL

331. Palmitoyl Coenzyme A:Oxygen 2-Oxidoreductase (No2)
   3.5613e-06 prot_O15254 [extracellular] + pmet_r0310 [mitochondria] => (2E)-hexadecenoyl-CoA [mitochondria] + ubiquinol [mitochondria]
   Genes: ACOX3

Subsystem: Fatty acid oxidation